L-phenylalanine degradation VI (Stickland reaction) in an organism or community that the file does not name
Subsystem of MAG1 (Sahak212/metabolic_models), a genome-scale metabolic model of an organism or community that the file does not name. It holds 3 reactions and 5 genes.

1. L-Tryptophan:2-oxoglutarate aminotransferase, EC 2.6.1.1, 2.6.1.57, 2.6.1.27
   2-Oxoglutarate + L-Tryptophan <-> L-Glutamate + Indolepyruvate  (cytosol)
   Genes: gnl_Prokka_MAG1_2_858536_857388 or gnl_Prokka_MAG1_2_1263379_1262255 or gnl_Prokka_MAG1_2_1451300_1450218 or gnl_Prokka_MAG1_2_898472_899629
   KEGG R00684; MetaNetX MNXR104947

2. L-Phenylalanine:2-oxoglutarate aminotransferase, EC 2.6.1.1, 2.6.1.57, 2.6.1.27
   2-Oxoglutarate + L-Phenylalanine <-> L-Glutamate + Phenylpyruvate  (cytosol)
   Genes: gnl_Prokka_MAG1_2_858536_857388 or gnl_Prokka_MAG1_2_1263379_1262255 or gnl_Prokka_MAG1_2_579815_578625 or gnl_Prokka_MAG1_2_1451300_1450218 or gnl_Prokka_MAG1_2_898472_899629
   MetaNetX MNXR102631

3. 5-Hydroxy-L-tryptophan:2-oxoglutarate aminotransferase, EC 2.6.1.1, 2.6.1.57, 2.6.1.27
   2-Oxoglutarate + 5-Hydroxy-L-tryptophan <-> L-Glutamate + 5-Hydroxyindolepyruvate  (cytosol)
   Genes: gnl_Prokka_MAG1_2_858536_857388 or gnl_Prokka_MAG1_2_1263379_1262255 or gnl_Prokka_MAG1_2_1451300_1450218 or gnl_Prokka_MAG1_2_898472_899629
   MetaNetX MNXR107675

Genes: gnl_Prokka_MAG1_2_858536_857388, gnl_Prokka_MAG1_2_1263379_1262255, gnl_Prokka_MAG1_2_1451300_1450218, gnl_Prokka_MAG1_2_898472_899629, gnl_Prokka_MAG1_2_579815_578625